AGORA 1.03 Acinetobacter lwoffii WJ10621: Pentose phosphate pathway
Organism: Acinetobacter lwoffii WJ10621
13 reactions and 10 genes.

1. Deoxyribokinase, EC 2.7.1.15
   ATP + 2-deoxy-D-ribose → 2-deoxy-D-ribose 5-phosphate(2-) + ADP + H+  (cytosol)
   Genes: g.23426.CDS.742

2. Sedoheptulose 1,7-bisphosphate D-glyceraldehyde-3-phosphate-lyase, EC 4.1.2, 4.1.2.13
   Sedoheptulose 1,7-bisphosphate ⇌ Dihydroxyacetone phosphate + D-Erythrose 4-phosphate  (cytosol)
   Genes: g.23426.CDS.861

3. Transaldolase, EC 2.2.1.2
   Glyceraldehyde 3-phosphate + Sedoheptulose 7-phosphate ⇌ D-Erythrose 4-phosphate + D-Fructose 6-phosphate  (cytosol)
   Genes: 1046625.3.peg.595

4. Transketolase, EC 2.2.1.1
   D-Erythrose 4-phosphate + D-xylulose 5-phosphate(2-) ⇌ D-Fructose 6-phosphate + Glyceraldehyde 3-phosphate  (cytosol)
   Genes: 1046625.3.peg.675

5. Transketolase, EC 2.2.1.1
   alpha-D-Ribose 5-phosphate + D-xylulose 5-phosphate(2-) ⇌ Glyceraldehyde 3-phosphate + Sedoheptulose 7-phosphate  (cytosol)
   Genes: 1046625.3.peg.675

6. beta-D-Glucose:quinone 1-oxoreductase (menaquinone)
   beta D-glucose + Menaquinone 8 ⇌ Gluconolactone + Menaquinol 8  (cytosol)
   Genes: 1046625.3.peg.3005

7. beta-D-Glucose:quinone 1-oxoreductase (ubiquinone)
   beta D-glucose + Ubiquinone-8 ⇌ Gluconolactone + Ubiquinol-8  (cytosol)
   Genes: 1046625.3.peg.3005

8. Phosphopentomutase, EC 5.4.2, 5.4.2.2, 5.4.2.7
   alpha-D-Ribose 1-phosphate ⇌ alpha-D-Ribose 5-phosphate  (cytosol)

9. Phosphoribosylpyrophosphate Synthetase, EC 2.7.6.1
   ATP + alpha-D-Ribose 5-phosphate ⇌ AMP + H+ + 5-Phospho-alpha-D-ribose 1-diphosphate  (cytosol)
   Genes: g.23426.CDS.2713 or g.23426.CDS.2051

10. Ribose-5-Phosphate Isomerase, EC 5.3.1.6
   alpha-D-Ribose 5-phosphate ⇌ D-ribulose 5-phosphate(2-)  (cytosol)
   Genes: 1046625.3.peg.778

11. Ribulose 5-Phosphate 3-Epimerase, EC 5.1.3.1
   D-ribulose 5-phosphate(2-) ⇌ D-xylulose 5-phosphate(2-)  (cytosol)
   Genes: g.23426.CDS.1599

12. Ribokinase, EC 2.7.1.15
   ATP + D-ribose → ADP + H+ + alpha-D-Ribose 5-phosphate  (cytosol)
   Genes: g.23426.CDS.742

13. D-Ribulokinase
   ATP + D-ribulose → ADP + H+ + D-ribulose 5-phosphate(2-)  (cytosol)
   Genes: g.23426.CDS.569